aminopropanol phosphate biosynthesis II in an organism or community that the file does not name
Subsystem of output (mishakula-group/BioEMMA_article), a genome-scale metabolic model of an organism or community that the file does not name. It holds 3 reactions and 5 genes.

reaction | equation | compartment | EC | gene rule | PMID
L-Threonine:NAD+ oxidoreductase | NAD + L-Threonine -> H+ + NADH + L-2-Amino-acetoacetate | cytosol | 1.1.1.103 | BJKHBEAE_00851 or BJKHBEAE_01254 or BJKHBEAE_02161 or BJKHBEAE_02963 | -
L-2-amino-3-oxobutanoate decarboxylation (spontaneous) | H+ + L-2-Amino-acetoacetate -> CO2 + Aminoacetone | cytosol | - | - | -
(R)-1-Aminopropan-2-ol:NAD+ oxidoreductase | NAD + 1-Aminopropan-2-ol <-> H+ + NADH + Aminoacetone | cytosol | 1.1.1.75 | BJKHBEAE_03241 | -

Genes: BJKHBEAE_00851, BJKHBEAE_01254, BJKHBEAE_02161, BJKHBEAE_02963, BJKHBEAE_03241